Cysteine and methionine metabolism in Weissella thailandensis
Subsystem of 1631871.0 (lanl/friendlyNets), a genome-scale metabolic model of Weissella thailandensis. It holds 16 reactions and 11 genes.
The model file names no subsystems; reactions are grouped by the subsystem or pathway that their identifiers have in BiGG, VMH, KEGG or MetaCyc, so a group may be only a fragment of its pathway.

1. Methylthioadenosine methylthioribohydrolase, EC 3.2.2.16, 3.2.2.9
   5-Methylthioadenosine + H2O <-> Adenine + 5-Methylthio-D-ribose  (cytosol)
   Genes: WP_075270060.1 and WP_075270060.1

2. S-Adenosyl-L-homocysteine homocysteinylribohydrolase, EC 3.2.2.9
   S-Adenosyl-homocysteine + H2O <-> Adenine + S-Ribosylhomocysteine  (cytosol)
   Genes: WP_075270060.1

3. L-Cysteine hydrogen-sulfide-lyase (deaminating; pyruvate-forming), EC 4.1.99.1, 4.4.1.1, 4.4.1.28
   H2O + L-Cysteine -> NH3 + Pyruvate + H+ + H2S  (cytosol)
   Genes: WP_075268914.1

4. O4-succinyl-L-homoserine:hydrogen sulfide S-(3-amino-3-carboxypropyl)transferase, EC 2.5.1.-, 2.5.1.48
   H2S + O-Succinyl-L-homoserine -> Succinate + Homocysteine  (cytosol)
   Genes: WP_075270540.1 or WP_075270554.1

5. O-Succinyl-L-homoserine succinate-lyase (adding cysteine), EC 2.5.1.48, 4.2.99.9
   L-Cysteine + O-Succinyl-L-homoserine <-> Succinate + H+ + (2R)-2-azaniumyl-4-{[(2R)-2-azaniumyl-2-carboxylatoethyl]sulfanyl}butanoate  (cytosol)
   Genes: WP_075270540.1 or WP_075270554.1

6. RXN-721
   L-Cysteine + O-Acetyl-L-homoserine <-> (2R)-2-azaniumyl-4-{[(2R)-2-azaniumyl-2-carboxylatoethyl]sulfanyl}butanoate + Acetate + H+  (cytosol)
   Genes: WP_075270554.1

7. O-Acetyl-L-homoserine succinate-lyase (adding cysteine), EC 2.5.1.48
   L-Cysteine + O-Acetyl-L-homoserine <-> Acetate + H+ + Cystathionine  (cytosol)
   Genes: WP_075270554.1

8. O-acetyl-L-homoserine:hydrogen sulfide S-(3-amino-3-carboxypropyl)transferase, EC 2.5.1.49, 4.2.99.10
   H2S + O-Acetyl-L-homoserine -> Acetate + Homocysteine  (cytosol)
   Genes: WP_075270540.1

9. ATP:L-methionine S-adenosyltransferase, EC 2.5.1.6
   H2O + ATP + L-Methionine -> S-Adenosyl-L-methionine + Phosphate + PPi + H+  (cytosol)
   Genes: WP_075268938.1

10. L-Cysteine:2-oxoglutarate aminotransferase, EC 2.6.1.1, 2.6.1.3
   2-Oxoglutarate + L-Cysteine <-> Mercaptopyruvate + L-Glutamate  (cytosol)
   Genes: WP_075269341.1 or WP_075270522.1 or WP_075270536.1

11. 3-Mercaptopyruvate:cyanide sulfurtransferase, EC 2.8.1.2
   Sulfite + Mercaptopyruvate -> Pyruvate + H2S2O3  (cytosol)

12. O-acetyl-L-homoserine acetate-lyase (L-homocysteine forming)
   H2S2O3 + O-Acetyl-L-homoserine + trdrd -> Sulfite + Acetate + H+ + Homocysteine + trdox  (cytosol)
   Genes: WP_075270540.1

13. L-methionine:oxidized-thioredoxin S-oxidoreductase, EC 1.8.4.13, 1.8.4.14
   H2O + L-Methionine + trdox <-> L-Methionine S-oxide + trdrd  (cytosol)
   Genes: WP_075268897.1 or WP_075269825.1 or WP_075269411.1

14. O-Succinyl-L-homoserine succinate-lyase (deaminating; 2-oxobutanoate-forming), EC 2.5.1.48, 4.3.1.-
   H2O + O-Succinyl-L-homoserine -> 2-Oxobutyrate + NH3 + Succinate + H+  (cytosol)
   Genes: WP_075270554.1

15. S-Adenosyl-L-homocysteine hydrolase, EC 3.3.1.1
   H2O + S-Adenosyl-homocysteine -> Homocysteine + Adenosine  (cytosol)

16. L-cysteine:2-oxoglutarate aminotransferase, EC 2.6.1.1
   2-Oxoglutarate + L-Cysteine -> D-Glutamate + Mercaptopyruvate  (cytosol)